L-valine degradation I in an organism or community that the file does not name
Subsystem of GCA_000024945.1 (dienerlab/2026_strain_course), a genome-scale metabolic model of an organism or community that the file does not name. It holds 6 reactions and 2 genes.

1. 2-Methyl-3-oxopropanoate:NAD+ oxidoreductase (CoA-propanoylating) (rxn00671_c0), EC 1.2.1.27
   NAD + CoA + 3-Oxo-2-methylpropanoate -> CO2 + NADH + Propionyl-CoA  (cytosol)
   Genes: CP001820_1_1384

2. L-Leucine:2-oxoglutarate aminotransferase (rxn00806_c0), EC 2.6.1.42
   2-Oxoglutarate + L-Leucine <-> L-Glutamate + 4MOP  (cytosol)
   Genes: CP001820_1_746

3. L-Valine:2-oxoglutarate aminotransferase (rxn00903_c0), EC 2.6.1.42
   2-Oxoglutarate + L-Valine <-> L-Glutamate + 3-Methyl-2-oxobutanoate  (cytosol)
   Genes: CP001820_1_746

4. L-Isoleucine:2-oxoglutarate aminotransferase (rxn01575_c0), EC 2.6.1.42
   2-Oxoglutarate + L-Isoleucine <-> L-Glutamate + 3MOP  (cytosol)
   Genes: CP001820_1_746

5. 3-Oxopropanoate:NAD+ oxidoreductase (decarboxylating, CoA-acetylating) (rxn02424_c0), EC 1.2.1.27
   H2O + NAD + CoA + 3-Oxo-2-methylpropanoate -> H+ + NADH + H2CO3 + Propionyl-CoA  (cytosol)
   Genes: CP001820_1_1384

6. (S)-Methylmalonate semialdehyde:NAD+ oxidoreductase (CoA-propanoylating) (rxn15094_c0), EC 1.2.1.27
   NAD + CoA + (2S)-2-methyl-3-oxopropanoate -> CO2 + NADH + Propionyl-CoA  (cytosol)
   Genes: CP001820_1_1384